# Biosynthesis of unsaturated fatty acids - Delftia sp. HK171
KEGG pathway dhk01040
Organism: Delftia sp. HK171 (Prokaryotes > Bacteria > Betaproteobacteria > Delftia)
Genes are placed on KEGG's reference pathway by orthology. The organism may not use every step.
Class: Metabolism > Lipid metabolism

## Reactions
  Palmitoyl-CoA => Hexadecanoic acid. Palmitoyl-CoA + H2O <=> CoA + Hexadecanoic acid (R01274, EC 3.1.2.2, 3.1.2.-). Catalysed by acyl-CoA thioesterase I: BO996_18460, BO996_19305; acyl-CoA thioesterase: BO996_06870, BO996_27520.
  Stearoyl-CoA => Oleoyl-CoA. Stearoyl-CoA + 2 Ferrocytochrome b5 + Oxygen + 2 H+ <=> Oleoyl-CoA + 2 Ferricytochrome b5 + 2 H2O (R02222, EC 1.14.19.1). Catalysed by stearoyl-CoA desaturase (Delta-9 desaturase): BO996_24950.
  Palmitoyl-CoA => Palmitoleoyl-CoA. Palmitoyl-CoA + 2 Ferrocytochrome b5 + Oxygen + 2 H+ <=> Palmitoleoyl-CoA + 2 Ferricytochrome b5 + 2 H2O (R12173, EC 1.14.19.1). Catalysed by stearoyl-CoA desaturase (Delta-9 desaturase): BO996_24950.
